EColiCore2 (ECC2) (cnapy-org/CNApy): Glycine and Serine Metabolism
Organism: Escherichia coli str. K-12 substr. MG1655
4 reactions and 4 genes.
The model file names no subsystems; reactions are grouped by the subsystem or pathway that their identifiers have in BiGG, VMH, KEGG or MetaCyc, so a group may be only a fragment of its pathway.

1. Phosphoglycerate dehydrogenase (PGCD), EC 1.1.1.95
   3-Phospho-D-glycerate + NAD+ => 3-Phosphohydroxypyruvate + H+ + NADH  (cytosol)
   Genes: serA [b2913]

2. Phosphoserine transaminase (PSERT), EC 2.6.1.52
   3-Phosphohydroxypyruvate + L-Glutamate => 2-Oxoglutarate + O-Phospho-L-serine  (cytosol)
   Genes: serC [b0907]

3. Phosphoserine phosphatase (L-serine) (PSP_L), EC 3.1.3.3
   H2O + O-Phospho-L-serine => Phosphate + L-Serine  (cytosol)
   Genes: serB [b4388]

4. Glycine hydroxymethyltransferase, reversible (GHMT2r), EC 2.1.2.1
   L-Serine + 5,6,7,8-Tetrahydrofolate <=> Glycine + H2O + 5,10-Methylenetetrahydrofolate  (cytosol)
   Genes: glyA [b2551]